Metabolic pathways - Desulfobulbus oligotrophicus (part 5 of 6)
KEGG pathway dog01100
Organism: Desulfobulbus oligotrophicus (Prokaryotes > Bacteria > Thermodesulfobacteriota > Desulfobulbus)
Derived from the reference map by orthology, which does not show that the pathway is active here.

Further reactions:
- 5,10-Methylenetetrahydrofolate <=> 5-Methyltetrahydrofolate. 5-Methyltetrahydrofolate + NAD+ <=> 5,10-Methylenetetrahydrofolate + NADH + H+ (R07168, EC 1.5.1.54). Catalysed by methylenetetrahydrofolate reductase (NADH): HP555_05020.
- Starch <=> Maltodextrin. Starch + n H2O <=> (n+1) Maltodextrin (R11261, EC 3.2.1.68). Catalysed by isoamylase: glgX (HP555_06205).
- 7,8-Dihydroneopterin 3'-triphosphate <=> 6-Pyruvoyltetrahydropterin. 7,8-Dihydroneopterin 3'-triphosphate <=> 6-Pyruvoyltetrahydropterin + Triphosphate (R04286, EC 4.2.3.12). Catalysed by 6-pyruvoyltetrahydropterin/6-carboxytetrahydropterin synthase: queD.
- Ammonia <=> L-Glutamine. ATP + L-Glutamate + Ammonia <=> ADP + Orthophosphate + L-Glutamine (R00253, EC 6.3.1.2). Catalysed by glutamine synthetase: glnA (HP555_02425).
- (2R)-3-Sulfolactate <=> 3-Sulfopyruvate. (2R)-3-Sulfolactate + NAD+ <=> 3-Sulfopyruvate + NADH + H+ (R07136, EC 1.1.1.37). Catalysed by malate dehydrogenase: HP555_06810.
- L-Tyrosine <=> 3-(4-Hydroxyphenyl)pyruvate. L-Tyrosine + 2-Oxoglutarate <=> 3-(4-Hydroxyphenyl)pyruvate + L-Glutamate (R00734, EC 2.6.1.1, 2.6.1.9). Catalysed by aspartate aminotransferase: HP555_07885; histidinol-phosphate aminotransferase: HP555_04080; aspartate aminotransferase: HP555_13595.
- Propanoyl-CoA <=> Propenoyl-CoA. Electron-transferring flavoprotein + Propanoyl-CoA <=> Reduced electron-transferring flavoprotein + Propenoyl-CoA (R04432, EC 1.3.8.1). Catalysed by butyryl-CoA dehydrogenase: HP555_06885.
- O-Phospho-L-homoserine <=> L-Threonine. O-Phospho-L-homoserine + H2O <=> L-Threonine + Orthophosphate (R01466, EC 4.2.3.1). Catalysed by threonine synthase: HP555_08025.
- GTP <=> (8S)-3',8-Cyclo-7,8-dihydroguanosine 5'-triphosphate. GTP + S-Adenosyl-L-methionine + Reduced acceptor <=> (8S)-3',8-Cyclo-7,8-dihydroguanosine 5'-triphosphate + 5'-Deoxyadenosine + L-Methionine + Acceptor (R09394, EC 4.1.99.22). Catalysed by GTP 3',8-cyclase: moaA (HP555_12755).
- (8S)-3',8-Cyclo-7,8-dihydroguanosine 5'-triphosphate <=> Precursor Z. (8S)-3',8-Cyclo-7,8-dihydroguanosine 5'-triphosphate + H2O <=> Precursor Z + Diphosphate (R11372, EC 4.6.1.17). Catalysed by cyclic pyranopterin monophosphate synthase: moaC (HP555_08665).
- 8-Amino-7-(carboxyamino)nonanoate <=> Dethiobiotin. 8-Amino-7-(carboxyamino)nonanoate + ATP <=> Dethiobiotin + ADP + Orthophosphate (R12934, EC 6.3.3.3). Catalysed by dethiobiotin synthetase: bioD.
- 1D-myo-Inositol 3-phosphate <=> myo-Inositol. 1D-myo-Inositol 3-phosphate + H2O <=> myo-Inositol + Orthophosphate (R01187, EC 3.1.3.25). Catalysed by myo-inositol-1(or 4)-monophosphatase: HP555_12660.
- Adenylyl sulfate <=> 3'-Phosphoadenylyl sulfate. ATP + Adenylyl sulfate <=> ADP + 3'-Phosphoadenylyl sulfate (R00509, EC 2.7.1.25). Catalysed by bifunctional enzyme CysN/CysC: cysC.
- 1-Acyl-sn-glycerol 3-phosphate <=> Phosphatidate. Phosphatidate + CoA <=> 1-Acyl-sn-glycerol 3-phosphate + Acyl-CoA (R02241, EC 2.3.1.51). Catalysed by 1-acyl-sn-glycerol-3-phosphate acyltransferase: HP555_04510.
- (S)-1-Pyrroline-5-carboxylate <=> L-Proline. L-Proline + NAD+ <=> (S)-1-Pyrroline-5-carboxylate + NADH + H+ (R01248, EC 1.5.1.2). Catalysed by pyrroline-5-carboxylate reductase: proC.
- N-Acetylmuramate <=> N-Acetylmuramic acid alpha-1-phosphate. N-Acetylmuramate + ATP <=> N-Acetylmuramic acid alpha-1-phosphate + ADP (R11024, EC 2.7.1.221). Catalysed by N-acetylmuramate 1-kinase: HP555_13725.
- Chorismate <=> Prephenate (R01715, EC 5.4.99.5). Catalysed by chorismate mutase / prephenate dehydratase: HP555_11830, pheA (HP555_12725).
- Prephenate <=> Phenylpyruvate. Prephenate <=> Phenylpyruvate + H2O + CO2 (R01373, EC 4.2.1.51). Catalysed by chorismate mutase / prephenate dehydratase: HP555_11830, pheA.
- Phenylpyruvate <=> L-Phenylalanine. L-Phenylalanine + 2-Oxoglutarate <=> Phenylpyruvate + L-Glutamate (R00694, EC 2.6.1.1, 2.6.1.9). Catalysed by aspartate aminotransferase: HP555_07885; histidinol-phosphate aminotransferase: HP555_04080; aspartate aminotransferase: HP555_13595.
- Succinate semialdehyde <=> Succinate. Succinate semialdehyde + NAD+ + H2O <=> Succinate + NADH + H+ (R00713, EC 1.2.1.16). Catalysed by succinate-semialdehyde dehydrogenase / glutarate-semialdehyde dehydrogenase: HP555_04365, HP555_08230.
- Succinate semialdehyde <=> Succinate. Succinate semialdehyde + NADP+ + H2O <=> Succinate + NADPH + H+ (R00714, EC 1.2.1.16, 1.2.1.79). Catalysed by succinate-semialdehyde dehydrogenase / glutarate-semialdehyde dehydrogenase: HP555_04365, HP555_08230.
- Fe-coproporphyrin III <=> Heme. Fe-coproporphyrin III + 2 S-Adenosyl-L-methionine <=> Heme + 2 CO2 + 2 5'-Deoxyadenosine + 2 L-Methionine (R12002, EC 1.3.98.6). Catalysed by AdoMet-dependent heme synthase: HP555_07830.
- L-Arogenate <=> L-Phenylalanine. L-Arogenate <=> L-Phenylalanine + H2O + CO2 (R00691, EC 4.2.1.51). Catalysed by chorismate mutase / prephenate dehydratase: HP555_11830, pheA.
- Nitrite <=> Ammonia. Ammonia + 2 H2O + 6 Ferricytochrome c <=> Nitrite + 6 Ferrocytochrome c + 6 H+ (R05712, EC 1.7.2.2). Catalysed by cytochrome c nitrite reductase small subunit: nrfH (HP555_08635).
- Starch <=> D-Glucose 1-phosphate. Starch + Orthophosphate <=> Amylose + D-Glucose 1-phosphate (R02111, EC 2.4.1.1). Catalysed by glycogen phosphorylase: glgP (HP555_06645), HP555_06850; 4-alpha-glucanotransferase: malQ (HP555_10410).
- Hexadecanoic acid <=> Palmitoyl-CoA. ATP + Hexadecanoic acid + CoA <=> AMP + Palmitoyl-CoA + Diphosphate (R01280, EC 6.2.1.3). Catalysed by long-chain-fatty-acid---CoA ligase: HP555_01990, HP555_06225.
- Ubiquinone + NADH + H+ => Ubiquinol + NAD+. Ubiquinone + NADH + H+ + 4 H+ <=> Ubiquinol + NAD+ + 4 H+ (R11945, EC 7.1.1.2). Catalysed by NADH-quinone oxidoreductase subunit A: HP555_09730, ndhC (HP555_12145); NADH-quinone oxidoreductase subunit B: nuoB (HP555_07900), nuoB (HP555_12140); NADH-quinone oxidoreductase subunit C: HP555_09740; NADH-quinone oxidoreductase subunit D: HP555_07910, HP555_09745; NADH-quinone oxidoreductase subunit E: nuoE (HP555_10165), HP555_12130; NADH-quinone oxidoreductase subunit F: nuoF (HP555_10170), nuoF (HP555_12125); NADH-quinone oxidoreductase subunit G: HP555_12120; NADH-quinone oxidoreductase subunit H: nuoH (HP555_07915), nuoH (HP555_09750), HP555_12115; NADH-quinone oxidoreductase subunit I: HP555_07920, nuoI (HP555_09755), HP555_12110; NADH-quinone oxidoreductase subunit J: HP555_07925, HP555_09760, HP555_12105; NADH-quinone oxidoreductase subunit K: nuoK (HP555_07930), nuoK (HP555_09765), nuoK (HP555_12100); NADH-quinone oxidoreductase subunit L: nuoL (HP555_09770), nuoL (HP555_12095); NADH-quinone oxidoreductase subunit M: HP555_07950, HP555_09775, HP555_12090; NADH-quinone oxidoreductase subunit N: HP555_07955, HP555_09780, HP555_12085; NAD(P)H-quinone oxidoreductase subunit 3: HP555_07895; bidirectional [NiFe] hydrogenase diaphorase subunit: HP555_12180; bidirectional [NiFe] hydrogenase diaphorase subunit: HP555_12185; bidirectional [NiFe] hydrogenase diaphorase subunit: hoxU (HP555_12190); NADH-quinone oxidoreductase subunit C/D: HP555_12135.
- D-Ribose 5-phosphate <=> 5-Phospho-alpha-D-ribose 1-diphosphate. ATP + D-Ribose 5-phosphate <=> AMP + 5-Phospho-alpha-D-ribose 1-diphosphate (R01049, EC 2.7.6.1). Catalysed by ribose-phosphate pyrophosphokinase: HP555_00130, prs (HP555_08165).
- Plastoquinol + Oxidized plastocyanin => Plastoquinone + Reduced plastocyanin. Plastoquinol + 2 Oxidized plastocyanin + 2 H+ <=> Plastoquinone + 2 Reduced plastocyanin + 4 H+ (R03817, EC 7.1.1.6). Catalysed by cytochrome b6-f complex iron-sulfur subunit: HP555_00440.
- Malonyl-[acyl-carrier protein] + Hexadecanoyl-[acp] <=> 3-Oxostearoyl-[acp]. Hexadecanoyl-[acp] + Malonyl-[acyl-carrier protein] <=> 3-Oxostearoyl-[acp] + Acyl-carrier protein + CO2 (R07762, EC 2.3.1.179, 2.3.1.41). Catalysed by 3-oxoacyl-[acyl-carrier-protein] synthase I: fabB; 3-oxoacyl-[acyl-carrier-protein] synthase II: HP555_05605, fabF.
- 3-Oxostearoyl-[acp] <=> (3R)-3-Hydroxyoctadecanoyl-[acyl-carrier protein]. 3-Oxostearoyl-[acp] + NADPH + H+ <=> (3R)-3-Hydroxyoctadecanoyl-[acyl-carrier protein] + NADP+ (R07763, EC 1.1.1.100). Catalysed by 3-oxoacyl-[acyl-carrier protein] reductase: HP555_00285, fabG.
- (3R)-3-Hydroxyoctadecanoyl-[acyl-carrier protein] <=> (2E)-Octadecenoyl-[acp]. (3R)-3-Hydroxyoctadecanoyl-[acyl-carrier protein] <=> (2E)-Octadecenoyl-[acp] + H2O (R07764, EC 2.3.1.-, 4.2.1.-). Catalysed by 3-hydroxyacyl-[acyl-carrier-protein] dehydratase: HP555_05635, fabZ.
- (2E)-Octadecenoyl-[acp] <=> Octadecanoyl-[acyl-carrier protein]. (2E)-Octadecenoyl-[acp] + NADH + H+ <=> Octadecanoyl-[acyl-carrier protein] + NAD+ (R07765, EC 1.3.1.9). Catalysed by enoyl-[acyl-carrier protein] reductase I: HP555_05640.
- Acetoacetyl-CoA <=> (S)-3-Hydroxybutanoyl-CoA. (S)-3-Hydroxybutanoyl-CoA + NADP+ <=> Acetoacetyl-CoA + NADPH + H+ (R01976, EC 1.1.1.157). Catalysed by 3-hydroxybutyryl-CoA dehydrogenase: HP555_06875.
- Propanoyl-CoA <=> Propanoyl phosphate. Propanoyl-CoA + Orthophosphate <=> Propanoyl phosphate + CoA (R00921, EC 2.3.1.8). Catalysed by phosphate acetyltransferase: pta.
- Fumarate <=> L-Aspartate. L-Aspartate <=> Fumarate + Ammonia (R00490, EC 4.3.1.1). Catalysed by aspartate ammonia-lyase: aspA (HP555_13340).
- L-Glutamate <=> L-Glutamine. L-Glutamine + H2O <=> L-Glutamate + Ammonia (R00256, EC 6.3.5.5). Catalysed by carbamoyl-phosphate synthase large subunit: carB; carbamoyl-phosphate synthase small subunit: carA.
- L-Glutamate <=> D-Glutamate (R00260, EC 5.1.1.3). Catalysed by glutamate racemase: HP555_06695.
- 2-Oxoglutarate <=> L-Glutamate. 2 L-Glutamate + NADP+ <=> L-Glutamine + 2-Oxoglutarate + NADPH + H+ (R00114, EC 1.4.1.13). Catalysed by glutamate synthase (NADPH) small chain: HP555_09580, gltA.
- L-Glutamate <=> (S)-1-Pyrroline-5-carboxylate. (S)-1-Pyrroline-5-carboxylate + NAD+ + 2 H2O <=> L-Glutamate + NADH + H+ (R00707, EC 1.2.1.88). Catalysed by RHH-type transcriptional regulator, proline utilization regulon repressor / proline dehydrogenase / delta 1-pyrroline-5-carboxylate dehydrogenase: HP555_03440.
- (4R)-4-Hydroxy-2-oxoglutarate <=> L-erythro-4-Hydroxyglutamate. L-erythro-4-Hydroxyglutamate + 2-Oxoglutarate <=> (4R)-4-Hydroxy-2-oxoglutarate + L-Glutamate (R05052, EC 2.6.1.1). Catalysed by aspartate aminotransferase: HP555_07885; aspartate aminotransferase: HP555_13595.
- L-erythro-4-Hydroxyglutamate <=> L-1-Pyrroline-3-hydroxy-5-carboxylate. L-1-Pyrroline-3-hydroxy-5-carboxylate + NAD+ + 2 H2O <=> L-erythro-4-Hydroxyglutamate + NADH + H+ (R04444, EC 1.2.1.88). Catalysed by RHH-type transcriptional regulator, proline utilization regulon repressor / proline dehydrogenase / delta 1-pyrroline-5-carboxylate dehydrogenase: HP555_03440.
- L-erythro-4-Hydroxyglutamate <=> L-1-Pyrroline-3-hydroxy-5-carboxylate. L-1-Pyrroline-3-hydroxy-5-carboxylate + NADP+ + 2 H2O <=> L-erythro-4-Hydroxyglutamate + NADPH + H+ (R04445, EC 1.2.1.88). Catalysed by RHH-type transcriptional regulator, proline utilization regulon repressor / proline dehydrogenase / delta 1-pyrroline-5-carboxylate dehydrogenase: HP555_03440.
- L-erythro-4-Hydroxyglutamate <=> L-4-Hydroxyglutamate semialdehyde. L-erythro-4-Hydroxyglutamate + NADH + H+ <=> L-4-Hydroxyglutamate semialdehyde + NAD+ + H2O (R05051, EC 1.2.1.88). Catalysed by RHH-type transcriptional regulator, proline utilization regulon repressor / proline dehydrogenase / delta 1-pyrroline-5-carboxylate dehydrogenase: HP555_03440.
- Glyoxylate <=> Glycolate. Glycolate + Acceptor <=> Glyoxylate + Reduced acceptor (R00476, EC 1.1.99.14). Catalysed by glycolate dehydrogenase FAD-linked subunit: HP555_00820, HP555_08710; glycolate dehydrogenase iron-sulfur subunit: HP555_00825, HP555_08705.
- Ammonia <=> Hydroxylamine. Ammonia + NAD+ + H2O <=> Hydroxylamine + NADH + H+ (R00143, EC 1.7.99.1). Catalysed by hydroxylamine reductase: hcp (HP555_13075).
- Acetate <=> Acetyl-CoA. ATP + Acetate + CoA <=> ADP + Acetyl-CoA + Orthophosphate (R00229, EC 6.2.1.13). Catalysed by acetate---CoA ligase (ADP-forming): HP555_10285.
- Acetate <=> Acetyl adenylate. ATP + Acetate <=> Diphosphate + Acetyl adenylate (R00316, EC 6.2.1.1). Catalysed by acetyl-CoA synthetase: acs.
- Acetyl adenylate <=> Acetyl-CoA. Acetyl adenylate + CoA <=> AMP + Acetyl-CoA (R00236, EC 6.2.1.1). Catalysed by acetyl-CoA synthetase: acs.
- Acetyl phosphate <=> Acetate. Acetyl phosphate + H2O <=> Acetate + Orthophosphate (R00317, EC 3.6.1.7). Catalysed by acylphosphatase: HP555_05835.
- L-Cysteate <=> 3-Sulfopyruvate. L-Cysteate + 2-Oxoglutarate <=> 3-Sulfopyruvate + L-Glutamate (R02433, EC 2.6.1.1). Catalysed by aspartate aminotransferase: HP555_07885; aspartate aminotransferase: HP555_13595.
- D-Alanine <=> D-Alanyl-D-alanine. ATP + 2 D-Alanine <=> ADP + Orthophosphate + D-Alanyl-D-alanine (R01150, EC 6.3.2.4). Catalysed by D-alanine-D-alanine ligase: HP555_06320.
- 3-Sulfinylpyruvate <=> 3-Sulfino-L-alanine. 3-Sulfino-L-alanine + 2-Oxoglutarate <=> 3-Sulfinylpyruvate + L-Glutamate (R02619, EC 2.6.1.1). Catalysed by aspartate aminotransferase: HP555_07885; aspartate aminotransferase: HP555_13595.
- L-Cysteine + [Enzyme]-cysteine <=> [Enzyme]-S-sulfanylcysteine. [Enzyme]-cysteine + L-Cysteine <=> [Enzyme]-S-sulfanylcysteine + L-Alanine (R07460, EC 2.8.1.7). Catalysed by cysteine desulfurase: nifS (HP555_05280).
- Mercaptopyruvate <=> L-Cysteine. L-Cysteine + 2-Oxoglutarate <=> Mercaptopyruvate + Glutamate (R00896, EC 2.6.1.1). Catalysed by aspartate aminotransferase: HP555_07885; aspartate aminotransferase: HP555_13595.
- Phosphoenolpyruvate <=> Pyruvate. Nucleoside triphosphate + Pyruvate <=> NDP + Phosphoenolpyruvate (R02320, EC 2.7.1.40). Catalysed by pyruvate kinase: pyk.
- Oxaloacetate <=> L-Aspartate. L-Aspartate + H2O + Oxygen <=> Oxaloacetate + Ammonia + Hydrogen peroxide (R00357, EC 1.4.3.16). Catalysed by L-aspartate oxidase: nadB.
- L-Threonine O-3-phosphate <=> D-1-Aminopropan-2-ol O-phosphate. L-Threonine O-3-phosphate <=> D-1-Aminopropan-2-ol O-phosphate + CO2 (R06530, EC 4.1.1.81). Catalysed by threonine-phosphate decarboxylase: HP555_02785.
- 5'-Methylthioadenosine <=> 5'-S-Methyl-5'-thioinosine. 5'-Methylthioadenosine + H2O <=> 5'-S-Methyl-5'-thioinosine + Ammonia (R09660, EC 3.5.4.31). Catalysed by 5-methylthioadenosine/S-adenosylhomocysteine deaminase: HP555_02065, HP555_08035.
- 2-Methylpropanoyl-CoA <=> 2-Methylprop-2-enoyl-CoA. 2-Methylpropanoyl-CoA + Acceptor <=> 2-Methylprop-2-enoyl-CoA + Reduced acceptor (R02661, EC 1.3.8.1). Catalysed by butyryl-CoA dehydrogenase: HP555_06885.
- (9Z,12Z,15Z)-Octadecatrienoic acid <=> Phosphatidylcholine. Phosphatidylcholine + H2O <=> 1-Acyl-sn-glycero-3-phosphocholine + (9Z,12Z,15Z)-Octadecatrienoic acid (R07859, EC 3.1.1.4). Catalysed by phospholipase A1/A2: HP555_11180.
- (9Z,12Z,15Z)-Octadecatrienoic acid <=> Phosphatidylcholine. Phosphatidylcholine + H2O <=> 2-Acyl-sn-glycero-3-phosphocholine + (9Z,12Z,15Z)-Octadecatrienoic acid (R07860, EC 3.1.1.32). Catalysed by phospholipase A1/A2: HP555_11180.
- (S)-4-Hydroxymandelate <=> 4-Hydroxyphenylglyoxylate. (S)-4-Hydroxymandelate + Oxygen <=> 4-Hydroxyphenylglyoxylate + Hydrogen peroxide (R06633, EC 1.1.3.46). Catalysed by 4-hydroxymandelate oxidase: HP555_00960.
- Itaconate <=> Itaconyl-CoA. ATP + Itaconate + CoA <=> ADP + Orthophosphate + Itaconyl-CoA (R02404, EC 6.2.1.5). Catalysed by succinyl-CoA synthetase alpha subunit: sucD; succinyl-CoA synthetase beta subunit: sucC.
- D-Fructose 6-phosphate <=> D-Fructose 1,6-bisphosphate. Diphosphate + D-Fructose 6-phosphate <=> Orthophosphate + D-Fructose 1,6-bisphosphate (R00764, EC 2.7.1.90). Catalysed by ATP-dependent phosphofructokinase / diphosphate-dependent phosphofructokinase: HP555_00665.
- GTP <=> Guanosine 3'-diphosphate 5'-triphosphate. ATP + GTP <=> AMP + Guanosine 3'-diphosphate 5'-triphosphate (R00429, EC 2.7.6.5). Catalysed by GTP diphosphokinase / guanosine-3',5'-bis(diphosphate) 3'-diphosphatase: HP555_00640, HP555_07765.
- Guanosine 3',5'-bis(diphosphate) <=> GDP. Guanosine 3',5'-bis(diphosphate) + H2O <=> GDP + Diphosphate (R00336, EC 3.1.7.2). Catalysed by GTP diphosphokinase / guanosine-3',5'-bis(diphosphate) 3'-diphosphatase: HP555_00640, HP555_07765.
- GDP <=> GTP. GTP + Pyruvate <=> GDP + Phosphoenolpyruvate (R00430, EC 2.7.1.40). Catalysed by pyruvate kinase: pyk.
- GTP <=> 3',5'-Cyclic GMP. GTP <=> 3',5'-Cyclic GMP + Diphosphate (R00434, EC 4.6.1.1). Catalysed by adenylate cyclase: HP555_07015, HP555_09455.
- Guanine <=> GMP. GMP + Diphosphate <=> Guanine + 5-Phospho-alpha-D-ribose 1-diphosphate (R01229, EC 2.4.2.8). Catalysed by hypoxanthine phosphoribosyltransferase: hpt (HP555_02020).
- Xanthine <=> Xanthosine 5'-phosphate. Xanthosine 5'-phosphate + Diphosphate <=> Xanthine + 5-Phospho-alpha-D-ribose 1-diphosphate (R02142, EC 2.4.2.8). Catalysed by hypoxanthine phosphoribosyltransferase: hpt.
- Xanthosine 5'-phosphate <=> Xanthosine. Xanthosine 5'-phosphate + H2O <=> Xanthosine + Orthophosphate (R02719, EC 3.1.3.5). Catalysed by 5'/3'-nucleotidase: surE.
- Xanthosine <=> Xanthine. Xanthosine + Orthophosphate <=> Xanthine + alpha-D-Ribose 1-phosphate (R02297, EC 2.4.2.1). Catalysed by purine-nucleoside phosphorylase: HP555_08030.
- dGTP <=> dGMP. dGTP + H2O <=> dGMP + Diphosphate (R01855, EC 3.6.1.-). Catalysed by XTP/dITP diphosphohydrolase: HP555_03685.
- dGTP <=> Deoxyguanosine. dGTP + H2O <=> Deoxyguanosine + Triphosphate (R01856, EC 3.1.5.1). Catalysed by dGTPase: HP555_00470, HP555_02365.
- Deoxyguanosine <=> dGMP. dGMP + H2O <=> Deoxyguanosine + Orthophosphate (R01968, EC 3.1.3.5). Catalysed by 5'/3'-nucleotidase: surE.
- Deoxyguanosine <=> Guanine. Deoxyguanosine + Orthophosphate <=> Guanine + 2-Deoxy-D-ribose 1-phosphate (R01969, EC 2.4.2.1). Catalysed by purine-nucleoside phosphorylase: HP555_08030.
- GTP <=> dGTP. GTP + Formate <=> dGTP + CO2 + H2O (R11633, EC 1.1.98.6). Catalysed by ribonucleoside-triphosphate reductase (formate): HP555_03645.
- Dihydrofolate <=> Folate. Dihydrofolate + NAD+ <=> Folate + NADH + H+ (R02235, EC 1.5.1.3). Catalysed by dihydrofolate reductase: HP555_03820.
- Folate <=> Tetrahydrofolate. Tetrahydrofolate + 2 NAD+ <=> Folate + 2 NADH + 2 H+ (R00937, EC 1.5.1.3). Catalysed by dihydrofolate reductase: HP555_03820.
- Tetrahydrofolate <=> 10-Formyltetrahydrofolate. 10-Formyltetrahydrofolate + H2O <=> Formate + Tetrahydrofolate (R00944, EC 3.5.1.10). Catalysed by formyltetrahydrofolate deformylase: purU (HP555_04270).
- Folinic acid <=> 5,10-Methenyltetrahydrofolate. ATP + Folinic acid + H+ <=> ADP + Orthophosphate + 5,10-Methenyltetrahydrofolate (R02301, EC 6.3.3.2). Catalysed by 5-formyltetrahydrofolate cyclo-ligase: HP555_04065.
- Tetrahydrofolate <=> 10-Formyltetrahydrofolate. L-Methionyl-tRNA + 10-Formyltetrahydrofolate <=> Tetrahydrofolate + N-Formylmethionyl-tRNA (R03940, EC 2.1.2.9). Catalysed by methionyl-tRNA formyltransferase: HP555_04995.
- Tetrahydrofolate <=> 5,10-Methenyltetrahydrofolate. 5'-Phosphoribosylglycinamide + 5,10-Methenyltetrahydrofolate + H2O <=> 5'-Phosphoribosyl-N-formylglycinamide + Tetrahydrofolate (R04326, EC 2.1.2.2). Catalysed by phosphoribosylglycinamide formyltransferase 1: HP555_04385.
- Folate <=> Tetrahydrofolate. Tetrahydrofolate + 2 NADP+ <=> Folate + 2 NADPH + 2 H+ (R00940, EC 1.5.1.3). Catalysed by dihydrofolate reductase: HP555_03820.
- Dihydrofolate <=> Folate. Dihydrofolate + NADP+ <=> Folate + NADPH + H+ (R02236, EC 1.5.1.3). Catalysed by dihydrofolate reductase: HP555_03820.
- L-Methionine <=> Methanethiol. O-Acetyl-L-homoserine + Methanethiol <=> L-Methionine + Acetate (R00651, EC 2.5.1.49). Catalysed by O-acetylhomoserine (thiol)-lyase: HP555_03975.
- Hydrogen sulfide <=> Thiosulfate. Thiosulfate + Menaquinol <=> Sulfite + Hydrogen sulfide + Menaquinone (R10149, EC 1.8.5.5). Catalysed by thiosulfate reductase / polysulfide reductase chain A: HP555_09720, HP555_14005.
- Adenylyl sulfate <=> P1,P4-Bis(5'-adenosyl)tetraphosphate. Adenylyl sulfate + ATP <=> Sulfate + P1,P4-Bis(5'-adenosyl)tetraphosphate (R01618, EC 2.7.7.53). Catalysed by ATP adenylyltransferase: HP555_05720.
- AMP <=> Adenine. AMP + H2O <=> Adenine + D-Ribose 5-phosphate (R00182, EC 3.2.2.4). Catalysed by pyrimidine/purine-5'-nucleotide nucleosidase: HP555_10045.
- Adenosine <=> Adenine. Adenosine + Orthophosphate <=> Adenine + alpha-D-Ribose 1-phosphate (R01561, EC 2.4.2.1). Catalysed by purine-nucleoside phosphorylase: HP555_08030; purine-nucleoside/S-methyl-5'-thioadenosine phosphorylase / adenosine deaminase: pgeF.
- P1,P4-Bis(5'-adenosyl)tetraphosphate <=> ADP. ADP + ATP <=> Orthophosphate + P1,P4-Bis(5'-adenosyl)tetraphosphate (R00126, EC 2.7.7.53). Catalysed by ATP adenylyltransferase: HP555_05720.
- ATP <=> 3',5'-Cyclic AMP. ATP <=> 3',5'-Cyclic AMP + Diphosphate (R00089, EC 4.6.1.1). Catalysed by adenylate cyclase: HP555_07015, HP555_09455.
- dATP <=> dADP. dATP + Pyruvate <=> dADP + Phosphoenolpyruvate (R01138, EC 2.7.1.40). Catalysed by pyruvate kinase: pyk.
- dADP <=> dAMP. ATP + dAMP <=> ADP + dADP (R01547, EC 2.7.4.3). Catalysed by adenylate kinase: HP555_00565.
- dAMP <=> Deoxyadenosine. dAMP + H2O <=> Deoxyadenosine + Orthophosphate (R02088, EC 3.1.3.5). Catalysed by 5'/3'-nucleotidase: surE.
- Deoxyadenosine <=> Adenine. Deoxyadenosine + Orthophosphate <=> Adenine + 2-Deoxy-D-ribose 1-phosphate (R02557, EC 2.4.2.1). Catalysed by purine-nucleoside phosphorylase: HP555_08030.
- ATP <=> dATP. ATP + Formate <=> dATP + CO2 + H2O (R11634, EC 1.1.98.6). Catalysed by ribonucleoside-triphosphate reductase (formate): HP555_03645.
- Dimethyl sulfide <=> Dimethyl sulfoxide. Dimethyl sulfide + Menaquinone + H2O <=> Dimethyl sulfoxide + Menaquinol (R09501, EC 1.8.5.3). Catalysed by anaerobic dimethyl sulfoxide reductase subunit A: HP555_11210; anaerobic dimethyl sulfoxide reductase subunit B: dmsB (HP555_11220); anaerobic dimethyl sulfoxide reductase subunit C: HP555_11215.
- Cob(I)yrinate a,c diamide <=> Adenosyl cobyrinate a,c diamide. Cob(I)yrinate a,c diamide + ATP <=> Adenosyl cobyrinate a,c diamide + Triphosphate (R05220, EC 2.5.1.17). Catalysed by cob(I)alamin adenosyltransferase: HP555_09550; cob(I)alamin adenosyltransferase: HP555_02795, cobO.
- Hypoxanthine <=> Deoxyinosine. Deoxyinosine + Orthophosphate <=> Hypoxanthine + 2-Deoxy-D-ribose 1-phosphate (R02748, EC 2.4.2.1). Catalysed by purine-nucleoside phosphorylase: HP555_08030.
- IMP <=> Hypoxanthine. IMP + Diphosphate <=> Hypoxanthine + 5-Phospho-alpha-D-ribose 1-diphosphate (R01132, EC 2.4.2.8). Catalysed by hypoxanthine phosphoribosyltransferase: hpt.
- Dimethylallyl diphosphate <=> tRNA containing 6-isopentenyladenosine. Dimethylallyl diphosphate + tRNA adenine <=> Diphosphate + tRNA containing 6-isopentenyladenosine (R01122, EC 2.5.1.75). Catalysed by tRNA dimethylallyltransferase: miaA (HP555_10510).
- 3-Methyl-2-oxobutanoic acid <=> L-Valine. L-Valine + Pyruvate <=> 3-Methyl-2-oxobutanoic acid + L-Alanine (R01215, EC 2.6.1.66). Catalysed by valine--pyruvate aminotransferase: HP555_08960.
- D-Fructose 1-phosphate <=> Glycerone phosphate. D-Fructose 1-phosphate <=> Glycerone phosphate + D-Glyceraldehyde (R02568, EC 4.1.2.13). Catalysed by fructose-bisphosphate aldolase, class II: HP555_00055.
- beta-D-Glucose <=> beta-D-Glucose 6-phosphate. ATP + beta-D-Glucose <=> ADP + beta-D-Glucose 6-phosphate (R01600, EC 2.7.1.2). Catalysed by glucokinase: HP555_01045.
- CTP <=> CMP. CTP + H2O <=> CMP + Diphosphate (R00515, EC 3.6.1.-). Catalysed by nucleoside triphosphate pyrophosphatase: maf (HP555_12925).
- CMP <=> Cytosine. CMP + H2O <=> Cytosine + D-Ribose 5-phosphate (R00510, EC 3.2.2.10). Catalysed by pyrimidine/purine-5'-nucleotide nucleosidase: HP555_10045.
- CMP <=> Cytidine. CMP + H2O <=> Cytidine + Orthophosphate (R00511, EC 3.1.3.5). Catalysed by 5'/3'-nucleotidase: surE.
- CDP <=> CMP. ATP + CMP <=> ADP + CDP (R00512, EC 2.7.4.25). Catalysed by CMP/dCMP kinase: HP555_04085.
- dUDP <=> dUMP. ATP + dUMP <=> ADP + dUDP (R02098, EC 2.7.4.9). Catalysed by dTMP kinase: tmk.
- dUMP <=> dCMP. dCMP + H2O <=> dUMP + Ammonia (R01663, EC 3.5.4.12). Catalysed by dCMP deaminase: HP555_09825.
- dUTP <=> UTP. UTP + Formate <=> dUTP + CO2 + H2O (R11635, EC 1.1.98.6). Catalysed by ribonucleoside-triphosphate reductase (formate): HP555_03645.
- CTP <=> dCTP. CTP + Formate <=> dCTP + CO2 + H2O (R11636, EC 1.1.98.6). Catalysed by ribonucleoside-triphosphate reductase (formate): HP555_03645.
- L-Lysine <=> (3S)-3,6-Diaminohexanoate (R00461, EC 5.4.3.2). Catalysed by lysine 2,3-aminomutase: HP555_13790.
- L-Serine <=> 5,10-Methylenetetrahydromethanopterin. L-Serine + 5,6,7,8-Tetrahydromethanopterin <=> 5,10-Methylenetetrahydromethanopterin + Glycine + H2O (R09099, EC 2.1.2.1). Catalysed by glycine hydroxymethyltransferase: HP555_07960.
- N-Acetyl-D-glucosamine <=> N-Acetyl-alpha-D-glucosamine 1-phosphate. N-Acetyl-D-glucosamine + ATP <=> N-Acetyl-alpha-D-glucosamine 1-phosphate + ADP (R08968, EC 2.7.1.162, 2.7.1.-). Catalysed by N-acetylmuramate 1-kinase: HP555_13725.
- Chitobiose <=> N-Acetyl-D-glucosamine. Chitobiose + H2O <=> 2 N-Acetyl-D-glucosamine (R00022, EC 3.2.1.52). Catalysed by beta-N-acetylhexosaminidase: HP555_11600.
- Uroporphyrinogen I <=> Coproporphyrinogen I. Uroporphyrinogen I <=> Coproporphyrinogen I + 4 CO2 (R04972, EC 4.1.1.37). Catalysed by uroporphyrinogen decarboxylase: hemE.
- Hydroxyproline <=> L-1-Pyrroline-3-hydroxy-5-carboxylate. Hydroxyproline + NAD+ <=> L-1-Pyrroline-3-hydroxy-5-carboxylate + NADH + H+ (R03291, EC 1.5.1.2). Catalysed by pyrroline-5-carboxylate reductase: proC.
- Hydroxyproline <=> L-1-Pyrroline-3-hydroxy-5-carboxylate. Hydroxyproline + NADP+ <=> L-1-Pyrroline-3-hydroxy-5-carboxylate + NADPH + H+ (R03293, EC 1.5.1.2). Catalysed by pyrroline-5-carboxylate reductase: proC.
- UMP <=> UTP. UTP + H2O <=> UMP + Diphosphate (R00662, EC 3.6.1.-). Catalysed by nucleoside triphosphate pyrophosphatase: maf.
- UMP <=> Uridine. UMP + H2O <=> Uridine + Orthophosphate (R00963, EC 3.1.3.5). Catalysed by 5'/3'-nucleotidase: surE.
- UMP <=> Uracil. UMP + Diphosphate <=> Uracil + 5-Phospho-alpha-D-ribose 1-diphosphate (R00966, EC 2.4.2.9). Catalysed by pyrimidine operon attenuation protein / uracil phosphoribosyltransferase: pyrR (HP555_04390).
- UMP <=> Uracil. UMP + H2O <=> Uracil + D-Ribose 5-phosphate (R12955, EC 3.2.2.10). Catalysed by pyrimidine/purine-5'-nucleotide nucleosidase: HP555_10045.
- Thiamin diphosphate <=> Thiamin triphosphate. Thiamin diphosphate + ADP <=> Thiamin triphosphate + AMP (R11319, EC 2.7.4.3). Catalysed by adenylate kinase: HP555_00565.
- Inositol 1-phosphate <=> myo-Inositol. Inositol 1-phosphate + H2O <=> myo-Inositol + Orthophosphate (R01185, EC 3.1.3.25). Catalysed by myo-inositol-1(or 4)-monophosphatase: HP555_12660.
- 2-Polyprenyl-6-methoxy-1,4-benzoquinone <=> 2-Polyprenyl-3-methyl-6-methoxy-1,4-benzoquinone. 2-Polyprenyl-6-methoxy-1,4-benzoquinone + S-Adenosyl-L-methionine <=> 2-Polyprenyl-3-methyl-6-methoxy-1,4-benzoquinone + S-Adenosyl-L-homocysteine (R08774). Catalysed by demethylmenaquinone methyltransferase / 2-methoxy-6-polyprenyl-1,4-benzoquinol methylase: HP555_10440.
- Links Ubiquinol and Ubiquinone. 2 Ubiquinol + Oxygen + 4 H+ <=> 2 Ubiquinone + 2 H2O + 4 H+ (R11325, EC 7.1.1.7). Catalysed by cytochrome bd ubiquinol oxidase subunit I: HP555_04620; cytochrome bd ubiquinol oxidase subunit II: HP555_04625.
- L-Aspartate 4-semialdehyde <=> L-Homocysteine. Hydrogen sulfide + L-Aspartate 4-semialdehyde + 2 Reduced ferredoxin + 2 H+ <=> L-Homocysteine + H2O + 2 Oxidized ferredoxin (R12505, EC 2.8.1.16). Catalysed by L-aspartate semialdehyde sulfurtransferase: HP555_05040; L-aspartate semialdehyde sulfurtransferase ferredoxin: HP555_05045.
- meso-2,6-Diaminoheptanedioate <=> UDP-N-acetylmuramoyl-L-alanyl-gamma-D-glutamyl-meso-2,6-diaminopimelate. ATP + UDP-N-acetylmuramoyl-L-alanyl-D-glutamate + meso-2,6-Diaminoheptanedioate <=> ADP + Orthophosphate + UDP-N-acetylmuramoyl-L-alanyl-gamma-D-glutamyl-meso-2,6-diaminopimelate (R02788, EC 6.3.2.13). Catalysed by MurE/MurF fusion protein: HP555_05435.
- UDP-N-acetylmuramoyl-L-alanyl-gamma-D-glutamyl-meso-2,6-diaminopimelate <=> UDP-N-acetylmuramoyl-L-alanyl-D-glutamyl-6-carboxy-L-lysyl-D-alanyl-D-alanine. ATP + UDP-N-acetylmuramoyl-L-alanyl-gamma-D-glutamyl-meso-2,6-diaminopimelate + D-Alanyl-D-alanine <=> ADP + Orthophosphate + UDP-N-acetylmuramoyl-L-alanyl-D-glutamyl-6-carboxy-L-lysyl-D-alanyl-D-alanine (R04617, EC 6.3.2.10). Catalysed by MurE/MurF fusion protein: HP555_05435.
